Cardiolipin Biosynthesis CL(i-15:0/i-16:0/19:0/25:0) (PW604226)

Organism: Bos taurus
Category: Metabolic
Propagated by homology from PW465460

Summary:
Cardiolipin (CL) is an important component of the inner mitochondrial membrane where it constitutes about 20% of the total lipid composition. It is essential for the optimal function of numerous enzymes that are involved in mitochondrial energy metabolism (Wikipedia). Cardiolipin biosynthesis occurs mainly in the mitochondria, but there also exists an alternative synthesis route for CDP-diacylglycerol that takes place in the endoplasmic reticulum. This second route may supplement this pathway. All membrane-localized enzymes are coloured dark green in the image. First, dihydroxyacetone phosphate (or glycerone phosphate) from glycolysis is used by the cytosolic enzyme glycerol-3-phosphate dehydrogenase [NAD(+)] to synthesize sn-glycerol 3-phosphate. Second, the mitochondrial outer membrane enzyme glycerol-3-phosphate acyltransferase esterifies an acyl-group to the sn-1 position of sn-glycerol 3-phosphate to form 1-acyl-sn-glycerol 3-phosphate (lysophosphatidic acid or LPA). Third, the enzyme 1-acyl-sn-glycerol-3-phosphate acyltransferase converts LPA into phosphatidic acid (PA or 1,2-diacyl-sn-glycerol 3-phosphate) by esterifying an acyl-group to the sn-2 position of the glycerol backbone. PA is then transferred to the inner mitochondrial membrane to continue cardiolipin synthesis. Fourth, magnesium-dependent phosphatidate cytidylyltransferase catalyzes the conversion of PA into CDP-diacylglycerol. Fifth, CDP-diacylglycerol--glycerol-3-phosphate 3-phosphatidyltransferase synthesizes phosphatidylglycerophosphate (PGP). Sixth, phosphatidylglycerophosphatase and protein-tyrosine phosphatase dephosphorylates PGP to form phosphatidylglycerol (PG). Last, cardiolipin synthase catalyzes the synthesis of cardiolipin by transferring a phosphatidyl group from a second CDP-diacylglycerol to PG. It requires a divalent metal cation cofactor.

Reactions among these elements:
1. Dihydroxyacetone phosphate + NADH => Glycerol 3-phosphate + NAD; catalyst: Glycerol-3-phosphate dehydrogenase [NAD(+)], cytoplasmic (GPD1)
2. Isopentadecanoyl-CoA + Glycerol 3-phosphate => Coenzyme A + LysoPA(i-15:0/0:0); catalyst: Glycerol-3-phosphate acyltransferase

Proteins:
Glycerol-3-phosphate dehydrogenase [NAD(+)], cytoplasmic (GPD1, Q5EA88); Glycerol-3-phosphate dehydrogenase [NAD(+)], cytoplasmic (GPD1, Q2HJE6); Phosphatidate cytidylyltransferase 2 (CDS2, A0JNC1); CDP-diacylglycerol--glycerol-3-phosphate 3-phosphatidyltransferase, mitochondrial (PGS1, Q2KJ28); Glycerol-3-phosphate acyltransferase; 1-Acyl-sn-glycerol-3-phosphate acyltransferase epsilon; Phosphatidylglycerophosphatase and protein-tyrosine phosphatase 1; Cardiolipin synthase

Genes in the diagram:
GPAM, AGPAT4, PTPMT1, CRLS1

Metabolites:
CDP-DG(i-15:0/i-16:0); Coenzyme A; Cytidine monophosphate; Cytidine triphosphate; Dihydroxyacetone phosphate; Glycerol 3-phosphate; Hydrogen Ion; Isohexadecanoyl-CoA; Isopentadecanoyl-CoA; LysoPA(i-15:0/0:0); NAD; NADH; PG(16:0/16:0); Phosphate; Pyrophosphate; Water